A KEGG organism pathway
Organism: Heterocephalus glaber (naked mole-rat) (Eukaryotes > Animals > Mammals > Rodents) (part 2 of 2)
Derived from the reference map by orthology, which does not show that the pathway is active here.

Reaction sequence 2
Step 25: Butanoyl-CoA <=> Crotonoyl-CoA. Butanoyl-CoA + FAD <=> FADH2 + Crotonoyl-CoA (R01175, EC 1.3.3.6, 1.3.8.1, 1.3.8.7). Catalysed by acyl-CoA oxidase: Acox1, Acox3; butyryl-CoA dehydrogenase: Acads; acyl-CoA dehydrogenase: Acadm; short-chain 2-methylacyl-CoA dehydrogenase: Acadsb.
Step 26: Crotonoyl-CoA <=> (S)-3-Hydroxybutanoyl-CoA. (S)-3-Hydroxybutanoyl-CoA <=> Crotonoyl-CoA + H2O (R03026, EC 4.2.1.17). Catalysed by enoyl-CoA hydratase: Echs1; enoyl-CoA hydratase / 3-hydroxyacyl-CoA dehydrogenase / 3,2-trans-enoyl-CoA isomerase: Ehhadh; enoyl-CoA hydratase / long-chain 3-hydroxyacyl-CoA dehydrogenase: Hadha.
Step 27: (S)-3-Hydroxybutanoyl-CoA <=> Acetoacetyl-CoA. (S)-3-Hydroxybutanoyl-CoA + NAD+ <=> Acetoacetyl-CoA + NADH + H+ (R01975, EC 1.1.1.35). Catalysed by 3-hydroxyacyl-CoA dehydrogenase: Hadh; enoyl-CoA hydratase / 3-hydroxyacyl-CoA dehydrogenase / 3,2-trans-enoyl-CoA isomerase: Ehhadh.
Step 28: Acetoacetyl-CoA <=> Acetyl-CoA. 2 Acetyl-CoA <=> CoA + Acetoacetyl-CoA (R00238, EC 2.3.1.16, 2.3.1.9). Catalysed by acetyl-CoA C-acetyltransferase: Acat1, Acat2; acetyl-CoA acyltransferase 2: Acaa2; acetyl-CoA acyltransferase: Hadhb; acetyl-CoA acyltransferase 1: Acaa1, 101714191.

Reaction sequence 3
Step 1: Acyl-CoA + Acetyl-CoA => 3-Oxoacyl-CoA. Acyl-CoA + Acetyl-CoA <=> CoA + 3-Oxoacyl-CoA (R00391, EC 2.3.1.16). Catalysed by acetyl-CoA acyltransferase 2: Acaa2; acetyl-CoA acyltransferase: Hadhb.
Step 2: 3-Oxoacyl-CoA => (3S)-3-Hydroxyacyl-CoA. (3S)-3-Hydroxyacyl-CoA + NAD+ <=> 3-Oxoacyl-CoA + NADH + H+ (R01778, EC 1.1.1.211, 1.1.1.35). Catalysed by 3-hydroxyacyl-CoA dehydrogenase: Hadh; enoyl-CoA hydratase / long-chain 3-hydroxyacyl-CoA dehydrogenase: Hadha.
Step 3: (3S)-3-Hydroxyacyl-CoA => trans-2,3-Dehydroacyl-CoA. (3S)-3-Hydroxyacyl-CoA <=> trans-2,3-Dehydroacyl-CoA + H2O (R02685, EC 4.2.1.17). Catalysed by enoyl-CoA hydratase: Echs1; enoyl-CoA hydratase / long-chain 3-hydroxyacyl-CoA dehydrogenase: Hadha.
Step 4: trans-2,3-Dehydroacyl-CoA => Acyl-CoA. Acyl-CoA + NADP+ <=> trans-2,3-Dehydroacyl-CoA + NADPH + H+ (R07162, EC 1.3.1.38). Catalysed by mitochondrial enoyl-[acyl-carrier protein] reductase / trans-2-enoyl-CoA reductase: Mecr.
Step 5: From the substrate of step 1: Butanoyl-CoA + Acetyl-CoA <=> 3-Oxohexanoyl-CoA. Reaction R01177 (Acat1, Acat2, Acaa2, Hadhb, Acaa1, 101714191), as in step 24 of reaction sequence 2.
Step 6: 3-Oxohexanoyl-CoA <=> (S)-Hydroxyhexanoyl-CoA. Reaction R04748 (Hadh, Ehhadh, Hadha), as in step 23 of reaction sequence 2.
Step 7: (S)-Hydroxyhexanoyl-CoA <=> trans-Hex-2-enoyl-CoA. Reaction R04749 (Echs1, Ehhadh, Hadha), as in step 22 of reaction sequence 2.
Step 8: trans-Hex-2-enoyl-CoA => Hexanoyl-CoA. trans-Hex-2-enoyl-CoA + NADPH + H+ <=> Hexanoyl-CoA + NADP+ (R06985, EC 1.3.1.38). Catalysed by mitochondrial enoyl-[acyl-carrier protein] reductase / trans-2-enoyl-CoA reductase: Mecr.
Step 9: Hexanoyl-CoA + Acetyl-CoA <=> 3-Oxooctanoyl-CoA. Reaction R04747 (Acaa2, Hadhb, Acaa1, 101714191), as in step 20 of reaction sequence 2.
Step 10: 3-Oxooctanoyl-CoA <=> (S)-3-Hydroxyoctanoyl-CoA. Reaction R04745 (Hadh, Ehhadh, Hadha), as in step 19 of reaction sequence 2.
Step 11: (S)-3-Hydroxyoctanoyl-CoA <=> trans-Oct-2-enoyl-CoA. Reaction R04746 (Echs1, Ehhadh, Hadha), as in step 18 of reaction sequence 2.
Step 12: trans-Oct-2-enoyl-CoA => Octanoyl-CoA. Octanoyl-CoA + NADP+ <=> trans-Oct-2-enoyl-CoA + NADPH + H+ (R03776, EC 1.3.1.38). Catalysed by mitochondrial enoyl-[acyl-carrier protein] reductase / trans-2-enoyl-CoA reductase: Mecr.
Step 13: Octanoyl-CoA + Acetyl-CoA <=> 3-Oxodecanoyl-CoA. Reaction R03778 (Acaa2, Hadhb, Acaa1, 101714191), as in step 16 of reaction sequence 2.
Step 14: 3-Oxodecanoyl-CoA <=> (S)-Hydroxydecanoyl-CoA. Reaction R04743 (Hadh, Ehhadh, Hadha), as in step 15 of reaction sequence 2.
Step 15: (S)-Hydroxydecanoyl-CoA <=> trans-Dec-2-enoyl-CoA. Reaction R04744 (Echs1, Ehhadh, Hadha), as in step 14 of reaction sequence 2.
Step 16: trans-Dec-2-enoyl-CoA => Decanoyl-CoA. Decanoyl-CoA + NADP+ <=> trans-Dec-2-enoyl-CoA + NADPH + H+ (R04753, EC 1.3.1.38). Catalysed by mitochondrial enoyl-[acyl-carrier protein] reductase / trans-2-enoyl-CoA reductase: Mecr.
Step 17: Decanoyl-CoA + Acetyl-CoA <=> 3-Oxododecanoyl-CoA. Reaction R04742 (Acaa2, Hadhb, Acaa1, 101714191), as in step 12 of reaction sequence 2.
Step 18: 3-Oxododecanoyl-CoA <=> (S)-3-Hydroxydodecanoyl-CoA. Reaction R04741 (Hadh, Ehhadh, Hadha), as in step 11 of reaction sequence 2.
Step 19: (S)-3-Hydroxydodecanoyl-CoA <=> 2-trans-Dodecenoyl-CoA. Reaction R04170 (Echs1, Ehhadh, Hadha), as in step 10 of reaction sequence 2.
Step 20: 2-trans-Dodecenoyl-CoA => Lauroyl-CoA. Lauroyl-CoA + NADP+ <=> 2-trans-Dodecenoyl-CoA + NADPH + H+ (R03856, EC 1.3.1.38). Catalysed by mitochondrial enoyl-[acyl-carrier protein] reductase / trans-2-enoyl-CoA reductase: Mecr.
Step 21: Lauroyl-CoA + Acetyl-CoA <=> 3-Oxotetradecanoyl-CoA. Reaction R03858 (Acaa2, Hadhb, Acaa1, 101714191), as in step 8 of reaction sequence 2.
Step 22: 3-Oxotetradecanoyl-CoA <=> (S)-3-Hydroxytetradecanoyl-CoA. Reaction R04739 (Hadh, Ehhadh, Hadha), as in step 7 of reaction sequence 2.
Step 23: (S)-3-Hydroxytetradecanoyl-CoA <=> trans-Tetradec-2-enoyl-CoA. Reaction R04740 (Echs1, Ehhadh, Hadha), as in step 6 of reaction sequence 2.
Step 24: trans-Tetradec-2-enoyl-CoA => Tetradecanoyl-CoA. Tetradecanoyl-CoA + NADP+ <=> trans-Tetradec-2-enoyl-CoA + NADPH + H+ (R03989, EC 1.3.1.38). Catalysed by mitochondrial enoyl-[acyl-carrier protein] reductase / trans-2-enoyl-CoA reductase: Mecr.
Step 25: Tetradecanoyl-CoA + Acetyl-CoA <=> 3-Oxopalmitoyl-CoA. Reaction R03991 (Acaa2, Hadhb, Acaa1, 101714191), as in step 4 of reaction sequence 2.
Step 26: 3-Oxopalmitoyl-CoA <=> (S)-3-Hydroxyhexadecanoyl-CoA. Reaction R04737 (Hadh, Ehhadh, Hadha), as in step 3 of reaction sequence 2.
Step 27: (S)-3-Hydroxyhexadecanoyl-CoA <=> trans-Hexadec-2-enoyl-CoA. Reaction R04738 (Echs1, Ehhadh, Hadha), as in step 2 of reaction sequence 2.
Step 28: trans-Hexadec-2-enoyl-CoA => Palmitoyl-CoA. Palmitoyl-CoA + NADP+ <=> trans-Hexadec-2-enoyl-CoA + NADPH + H+ (R01278, EC 1.3.1.38). Catalysed by mitochondrial enoyl-[acyl-carrier protein] reductase / trans-2-enoyl-CoA reductase: Mecr.

Reaction sequence 4
Step 1: (6Z,9Z,12Z,15Z,18Z,21Z)-Tetracosahexaenoyl-CoA => (2E,6Z,9Z,12Z,15Z,18Z,21Z)-Tetracosaheptaenoyl-CoA. (6Z,9Z,12Z,15Z,18Z,21Z)-Tetracosahexaenoyl-CoA + Oxygen <=> (2E,6Z,9Z,12Z,15Z,18Z,21Z)-Tetracosaheptaenoyl-CoA + Hydrogen peroxide (R07934, EC 1.3.3.6). Catalysed by acyl-CoA oxidase: Acox1, Acox3.
Step 2: (2E,6Z,9Z,12Z,15Z,18Z,21Z)-Tetracosaheptaenoyl-CoA => (3R,6Z,9Z,12Z,15Z,18Z,21Z)-3-Hydroxytetracosahexaenoyl-CoA. (3R,6Z,9Z,12Z,15Z,18Z,21Z)-3-Hydroxytetracosahexaenoyl-CoA <=> (2E,6Z,9Z,12Z,15Z,18Z,21Z)-Tetracosaheptaenoyl-CoA + H2O (R07935, EC 4.2.1.119). Catalysed by (3R)-3-hydroxyacyl-CoA dehydrogenase / 3a,7a,12a-trihydroxy-5b-cholest-24-enoyl-CoA hydratase / enoyl-CoA hydratase 2: Hsd17b4 (101713520).
Step 3: (3R,6Z,9Z,12Z,15Z,18Z,21Z)-3-Hydroxytetracosahexaenoyl-CoA => (6Z,9Z,12Z,15Z,18Z,21Z)-3-Oxotetracosahexaenoyl-CoA. (3R,6Z,9Z,12Z,15Z,18Z,21Z)-3-Hydroxytetracosahexaenoyl-CoA + NAD+ <=> (6Z,9Z,12Z,15Z,18Z,21Z)-3-Oxotetracosahexaenoyl-CoA + NADH + H+ (R07936, EC 1.1.1.-). Catalysed by (3R)-3-hydroxyacyl-CoA dehydrogenase / 3a,7a,12a-trihydroxy-5b-cholest-24-enoyl-CoA hydratase / enoyl-CoA hydratase 2: Hsd17b4.
Step 4: (6Z,9Z,12Z,15Z,18Z,21Z)-3-Oxotetracosahexaenoyl-CoA => (4Z,7Z,10Z,13Z,16Z,19Z)-Docosahexaenoyl-CoA. (4Z,7Z,10Z,13Z,16Z,19Z)-Docosahexaenoyl-CoA + Acetyl-CoA <=> CoA + (6Z,9Z,12Z,15Z,18Z,21Z)-3-Oxotetracosahexaenoyl-CoA (R07937, EC 2.3.1.16, 2.3.1.176). Catalysed by acetyl-CoA acyltransferase 1: Acaa1, 101714191; sterol carrier protein 2: Scp2 (101705283).
Step 5: New starting compound: (6Z,9Z,12Z,15Z,18Z)-Tetracosapentaenoyl-CoA => (2E,6Z,9Z,12Z,15Z,18Z)-Tetracosahexaenoyl-CoA. (6Z,9Z,12Z,15Z,18Z)-Tetracosapentaenoyl-CoA + Oxygen <=> (2E,6Z,9Z,12Z,15Z,18Z)-Tetracosahexaenoyl-CoA + Hydrogen peroxide (R07950, EC 1.3.3.6). Catalysed by acyl-CoA oxidase: Acox1, Acox3.
Step 6: (2E,6Z,9Z,12Z,15Z,18Z)-Tetracosahexaenoyl-CoA => (3R,6Z,9Z,12Z,15Z,18Z)-3-Hydroxytetracosapentaenoyl-CoA. (3R,6Z,9Z,12Z,15Z,18Z)-3-Hydroxytetracosapentaenoyl-CoA <=> (2E,6Z,9Z,12Z,15Z,18Z)-Tetracosahexaenoyl-CoA + H2O (R07951, EC 4.2.1.119). Catalysed by (3R)-3-hydroxyacyl-CoA dehydrogenase / 3a,7a,12a-trihydroxy-5b-cholest-24-enoyl-CoA hydratase / enoyl-CoA hydratase 2: Hsd17b4.
Step 7: (3R,6Z,9Z,12Z,15Z,18Z)-3-Hydroxytetracosapentaenoyl-CoA => (6Z,9Z,12Z,15Z,18Z)-3-Oxotetracosapentaenoyl-CoA. (3R,6Z,9Z,12Z,15Z,18Z)-3-Hydroxytetracosapentaenoyl-CoA + NAD+ <=> (6Z,9Z,12Z,15Z,18Z)-3-Oxotetracosapentaenoyl-CoA + NADH + H+ (R07952, EC 1.1.1.-). Catalysed by (3R)-3-hydroxyacyl-CoA dehydrogenase / 3a,7a,12a-trihydroxy-5b-cholest-24-enoyl-CoA hydratase / enoyl-CoA hydratase 2: Hsd17b4.
Step 8: (6Z,9Z,12Z,15Z,18Z)-3-Oxotetracosapentaenoyl-CoA => (4Z,7Z,10Z,13Z,16Z)-Docosapentaenoyl-CoA. (4Z,7Z,10Z,13Z,16Z)-Docosapentaenoyl-CoA + Acetyl-CoA <=> CoA + (6Z,9Z,12Z,15Z,18Z)-3-Oxotetracosapentaenoyl-CoA (R07953, EC 2.3.1.16, 2.3.1.176). Catalysed by acetyl-CoA acyltransferase 1: Acaa1, 101714191; sterol carrier protein 2: Scp2.

Reaction sequence 5
Step 1: Acetyl-CoA => Malonyl-CoA. ATP + Acetyl-CoA + HCO3- <=> ADP + Orthophosphate + Malonyl-CoA (R00742, EC 6.4.1.2). Catalysed by acetyl-CoA carboxylase / biotin carboxylase 1: Acaca (101706028).
Step 2: Malonyl-CoA => Malonyl-[acyl-carrier protein]. Malonyl-CoA + Acyl-carrier protein <=> CoA + Malonyl-[acyl-carrier protein] (R01626, EC 2.3.1.39, 2.3.1.85). Catalysed by [acyl-carrier-protein] S-malonyltransferase: Mcat (101714483); fatty acid synthase, animal type: Fasn.
Step 3: From the substrate of step 1: Acetyl-CoA => Acetyl-[acyl-carrier protein]. Acetyl-CoA + Acyl-carrier protein <=> CoA + Acetyl-[acyl-carrier protein] (R01624, EC 2.3.1.85). Catalysed by fatty acid synthase, animal type: Fasn.
Step 4: Acetyl-[acyl-carrier protein] + Malonyl-[acyl-carrier protein] => Acetoacetyl-[acp]. Reaction R04355 (Fasn, Oxsm), as in step 1 of reaction sequence 1.

Further reactions
* Hexadecanoic acid => Palmitoyl-CoA. ATP + Hexadecanoic acid + CoA <=> AMP + Palmitoyl-CoA + Diphosphate (R01280, EC 6.2.1.3). Catalysed by long-chain-fatty-acid---CoA ligase: Acsl3 (101701097), Acsl1 (101704574), Acsl4 (101717258), Acsl5 (101720490), Acsl6 (101725324); long-chain-fatty-acid---CoA ligase: Acsbg1 (101705669), 101712836.
* Hexadecanoyl-[acp] => Hexadecanoic acid. Hexadecanoyl-[acp] + H2O <=> Acyl-carrier protein + Hexadecanoic acid (R01706, EC 2.3.1.85). Catalysed by fatty acid synthase, animal type: Fasn.
* Hexadecanoyl-[acp] => 3-Oxostearoyl-[acp]. Hexadecanoyl-[acp] + Malonyl-[acyl-carrier protein] <=> 3-Oxostearoyl-[acp] + Acyl-carrier protein + CO2 (R07762, EC 2.3.1.179, 2.3.1.199). Catalysed by 3-oxoacyl-[acyl-carrier-protein] synthase II: Oxsm; elongation of very long chain fatty acids protein 6: Elovl6 (101721348).
* Palmitoyl-CoA => Hexadecanoic acid. Palmitoyl-CoA + H2O <=> CoA + Hexadecanoic acid (R01274, EC 3.1.2.22). Catalysed by palmitoyl-protein thioesterase: Ppt2 (101713926), Ppt1 (101718692).
* Palmitoyl-CoA => 3-Oxostearoyl-CoA. Malonyl-CoA + Palmitoyl-CoA <=> 3-Oxostearoyl-CoA + CoA + CO2 (R07758, EC 2.3.1.199). Catalysed by elongation of very long chain fatty acids protein 6: Elovl6.
* 3-Oxostearoyl-CoA => 3-Hydroxyoctadecanoyl-CoA. 3-Oxostearoyl-CoA + NADPH + H+ <=> 3-Hydroxyoctadecanoyl-CoA + NADP+ (R07759, EC 1.1.1.330). Catalysed by 17beta-estradiol 17-dehydrogenase / very-long-chain 3-oxoacyl-CoA reductase: Hsd17b12 (101717552).
* 3-Hydroxyoctadecanoyl-CoA => (2E)-Octadecenoyl-CoA. 3-Hydroxyoctadecanoyl-CoA <=> (2E)-Octadecenoyl-CoA + H2O (R07760, EC 4.2.1.134). Catalysed by very-long-chain (3R)-3-hydroxyacyl-CoA dehydratase: Hacd4 (101698416), Hacd2 (101703393), Hacd1 (101718268), Hacd3 (101719524).
* (2E)-Octadecenoyl-CoA => Stearoyl-CoA. (2E)-Octadecenoyl-CoA + NADPH + H+ <=> Stearoyl-CoA + NADP+ (R07761, EC 1.3.1.93). Catalysed by very-long-chain enoyl-CoA reductase: Tecr (101716060).
* Links Stearoyl-CoA and Oleoyl-CoA. Stearoyl-CoA + 2 Ferrocytochrome b5 + Oxygen + 2 H+ <=> Oleoyl-CoA + 2 Ferricytochrome b5 + 2 H2O (R02222, EC 1.14.19.1). Catalysed by stearoyl-CoA desaturase (Delta-9 desaturase): LOC101715076 (101715076), Scd5 (101720544), LOC101720934 (101720934).
* Linoleoyl-CoA => gamma-Linolenoyl-CoA. Linoleoyl-CoA + 2 Ferrocytochrome b5 + Oxygen + 2 H+ <=> gamma-Linolenoyl-CoA + 2 Ferricytochrome b5 + 2 H2O (R03814, EC 1.14.19.3). Catalysed by acyl-CoA 6-desaturase (Delta-6 desaturase): Fads2 (101726663).
* (9Z,12Z,15Z)-Octadecatrienoyl-CoA => (6Z,9Z,12Z,15Z)-Octadecatetraenoyl-CoA. (9Z,12Z,15Z)-Octadecatrienoyl-CoA + 2 Ferrocytochrome b5 + Oxygen + 2 H+ <=> (6Z,9Z,12Z,15Z)-Octadecatetraenoyl-CoA + 2 Ferricytochrome b5 + 2 H2O (R07933, EC 1.14.19.3). Catalysed by acyl-CoA 6-desaturase (Delta-6 desaturase): Fads2.
* Oleoyl-CoA => (6Z,9Z)-Octadecadienoyl-CoA. Oleoyl-CoA + 2 Ferrocytochrome b5 + Oxygen + 2 H+ <=> (6Z,9Z)-Octadecadienoyl-CoA + 2 Ferricytochrome b5 + 2 H2O (R12167, EC 1.14.19.3). Catalysed by acyl-CoA 6-desaturase (Delta-6 desaturase): Fads2.
* L-Palmitoylcarnitine => Palmitoyl-CoA. Palmitoyl-CoA + L-Carnitine <=> CoA + L-Palmitoylcarnitine (R01923, EC 2.3.1.21). Catalysed by carnitine O-palmitoyltransferase 1, liver isoform: Cpt1a (101716055); carnitine O-palmitoyltransferase 2: Cpt2 (101709766); carnitine O-palmitoyltransferase 1, muscle isoform: Cpt1b (101724285); carnitine O-palmitoyltransferase 1, brain isoform: Cpt1c (101719936).
* (9Z,12Z,15Z,18Z,21Z)-Tetracosapentaenoyl-CoA => (6Z,9Z,12Z,15Z,18Z,21Z)-Tetracosahexaenoyl-CoA. (9Z,12Z,15Z,18Z,21Z)-Tetracosapentaenoyl-CoA + 2 Ferrocytochrome b5 + Oxygen + 2 H+ <=> (6Z,9Z,12Z,15Z,18Z,21Z)-Tetracosahexaenoyl-CoA + 2 Ferricytochrome b5 + 2 H2O (R11110, EC 1.14.19.3). Catalysed by acyl-CoA 6-desaturase (Delta-6 desaturase): Fads2.
* (9Z,12Z,15Z,18Z)-Tetracosatetraenoyl-CoA => (6Z,9Z,12Z,15Z,18Z)-Tetracosapentaenoyl-CoA. (9Z,12Z,15Z,18Z)-Tetracosatetraenoyl-CoA + 2 Ferrocytochrome b5 + Oxygen + 2 H+ <=> (6Z,9Z,12Z,15Z,18Z)-Tetracosapentaenoyl-CoA + 2 Ferricytochrome b5 + 2 H2O (R11111, EC 1.14.19.3). Catalysed by acyl-CoA 6-desaturase (Delta-6 desaturase): Fads2.
* Icosenoyl-CoA => (8Z,11Z)-Icosadienoyl-CoA. Icosenoyl-CoA + 2 Ferrocytochrome b5 + Oxygen + 2 H+ <=> (8Z,11Z)-Icosadienoyl-CoA + 2 Ferricytochrome b5 + 2 H2O (R12168, EC 1.14.19.3). Catalysed by acyl-CoA 6-desaturase (Delta-6 desaturase): Fads2.
* (8Z,11Z)-Icosadienoyl-CoA => (5Z,8Z,11Z)-Icosatrienoyl-CoA. (8Z,11Z)-Icosadienoyl-CoA + 2 Ferrocytochrome b5 + Oxygen + 2 H+ <=> (5Z,8Z,11Z)-Icosatrienoyl-CoA + 2 Ferricytochrome b5 + 2 H2O (R12169, EC 1.14.19.44). Catalysed by acyl-CoA (8-3)-desaturase (Delta-5 desaturase): Fads1 (101698014).
* (11Z,14Z,17Z)-Icosatrienoyl-CoA => (8Z,11Z,14Z,17Z)-Icosatetraenoyl-CoA. (11Z,14Z,17Z)-Icosatrienoyl-CoA + 2 Ferrocytochrome b5 + Oxygen + 2 H+ <=> (8Z,11Z,14Z,17Z)-Icosatetraenoyl-CoA + 2 Ferricytochrome b5 + 2 H2O (R12170, EC 1.14.19.3). Catalysed by acyl-CoA 6-desaturase (Delta-6 desaturase): Fads2.
* (8Z,11Z,14Z,17Z)-Icosatetraenoyl-CoA => (5Z,8Z,11Z,14Z,17Z)-Icosapentaenoyl-CoA. (8Z,11Z,14Z,17Z)-Icosatetraenoyl-CoA + 2 Ferrocytochrome b5 + Oxygen + 2 H+ <=> (5Z,8Z,11Z,14Z,17Z)-Icosapentaenoyl-CoA + 2 Ferricytochrome b5 + 2 H2O (R11060, EC 1.14.19.44). Catalysed by acyl-CoA (8-3)-desaturase (Delta-5 desaturase): Fads1.
* (11Z,14Z)-Icosadienoyl-CoA => 8,11,14-Eicosatrienoyl-CoA. (11Z,14Z)-Icosadienoyl-CoA + 2 Ferrocytochrome b5 + Oxygen + 2 H+ <=> 8,11,14-Eicosatrienoyl-CoA + 2 Ferricytochrome b5 + 2 H2O (R12171, EC 1.14.19.3). Catalysed by acyl-CoA 6-desaturase (Delta-6 desaturase): Fads2.
* 8,11,14-Eicosatrienoyl-CoA => Arachidonyl-CoA. 8,11,14-Eicosatrienoyl-CoA + 2 Ferrocytochrome b5 + Oxygen + 2 H+ <=> Arachidonyl-CoA + 2 Ferricytochrome b5 + 2 H2O (R11059, EC 1.14.19.44). Catalysed by acyl-CoA (8-3)-desaturase (Delta-5 desaturase): Fads1.
* Malonate => Malonyl-CoA. ATP + Malonate + CoA <=> AMP + Diphosphate + Malonyl-CoA (R12300, EC 6.2.1.76, 6.2.1.-). Catalysed by malonyl-CoA/methylmalonyl-CoA synthetase: Acsf3 (101708737).

Other genes on the map
* Elovl2 (101699326): ELOVL fatty acid elongase 2 [K10205; EC 2.3.1.199]
* Elovl5 (101717423): ELOVL fatty acid elongase 5 [K10244; EC 2.3.1.199]
* Elovl1 (101705922): ELOVL fatty acid elongase 1 [K10247; EC 2.3.1.199]
* Elovl3 (101710549): ELOVL fatty acid elongase 3 [K10248; EC 2.3.1.199]
* Elovl4 (101701805): ELOVL fatty acid elongase 4 [K10249; EC 2.3.1.199]
* Elovl7 (101725989): ELOVL fatty acid elongase 7 [K10250; EC 2.3.1.199]
* Hsd17b8 (101726130): hydroxysteroid 17-beta dehydrogenase 8 [K13370; EC 1.1.1.62, 1.1.1.239]

Name of this pathway: Fatty acid metabolism - Heterocephalus glaber (naked mole-rat)
KEGG pathway hgl01212

Modules complete in this genome
* beta-Oxidation, acyl-CoA synthesis (M00086)
* Fatty acid elongation in endoplasmic reticulum (M00415)
* Fatty acid biosynthesis, initiation (M00082)
* Fatty acid biosynthesis, elongation (M00083)
* Fatty acid elongation in mitochondria (M00085)
* beta-Oxidation (M00087)
* beta-Oxidation, peroxisome, VLCFA (M00861)
